Mycolic acid biosynthesis - Bifidobacterium bifidum BGN4
KEGG pathway bbf00074
Organism: Bifidobacterium bifidum BGN4 (Prokaryotes > Bacteria > Actinomycetota > Bifidobacterium)
Genes are placed on KEGG's reference pathway by orthology. The organism may not use every step.
Class: Metabolism > Lipid metabolism

Mycolic acids are alpha-alkyl, beta-hydroxy long-chain fatty acids, which are essential components of the cell walls of mycobacteria and related bacteria such as Nocardia and Rhodococcus. The structures of mycolic acids are composed of a meromycolic chain and an alpha-branch. Functional groups and carbon chain lengths vary depending on the genus, species and strain levels of bacteria. Corynebacteria also synthesize mycolic acids, called corynomycolic acids, which are shorter and less modified than mycobacterial mycolic acids. In mycobacteria, the biosynthetic pathway starts with de novo synthesis and elongation of fatty acids by FAS I and FAS II, respectively. FAS II products undergo further elongation, desaturation and modification to produce meromycolic acids, while carboxylation of very-long-chain acyl-CoA further elongated by FAS I yields carboxyacyl-CoA (alpha-branch). Mycolic beta-ketoester formed by condensation of the activated meromycolic chain and the carboxylated acyl chain, upon reduction, leads to the mature mycolate, TMM (trehalose monomycolate). Mycolyltransferase (Ag85) then catalyzes the transfer of a mycolate from TMM to the cell wall arabinogalactan and to other TMMs to form mAGP and TDM (trehalose dimycolate), respectively.

## Reactions
* Acetyl-CoA => Malonyl-CoA. ATP + Acetyl-CoA + HCO3- <=> ADP + Orthophosphate + Malonyl-CoA (R00742, EC 6.4.1.2). Catalysed by acetyl-CoA/propionyl-CoA/long-chain acyl-CoA carboxylase, biotin carboxylase, biotin carboxyl carrier protein: bccA (BBB_1616).
* Malonyl-CoA + Acyl-carrier protein => Malonyl-[acyl-carrier protein]. Malonyl-CoA + Acyl-carrier protein <=> CoA + Malonyl-[acyl-carrier protein] (R01626, EC 2.3.1.-). Catalysed by fatty acid synthase, bacteria type: fas (BBB_1614).
* Very-long-chain acyl-CoA => Very-long-chain alpha-carboxyacyl-CoA. ATP + Very-long-chain acyl-CoA + HCO3- <=> ADP + Orthophosphate + Very-long-chain alpha-carboxyacyl-CoA (R13256, EC 6.4.1.-). Catalysed by acetyl-CoA/propionyl-CoA/long-chain acyl-CoA carboxylase, biotin carboxylase, biotin carboxyl carrier protein: bccA.
* Apo-[acyl-carrier protein] => Acyl-carrier protein. CoA + Apo-[acyl-carrier protein] <=> Adenosine 3',5'-bisphosphate + Acyl-carrier protein (R01625, EC 2.7.8.7). Catalysed by holo-[acyl-carrier protein] synthase: acpS (BBB_1613).
